LC (Chrats-Melkonian/mi_cheese): PHAs Metabolism
Organism: an organism or community that the file does not name
4 reactions.
The model file names no subsystems; reactions are grouped by the subsystem or pathway that their identifiers have in BiGG, VMH, KEGG or MetaCyc, so a group may be only a fragment of its pathway.

1. 3 Hydroxyacyl ACPCoA Transacylase (3HAACOAT120)
   (R)-3-Hydroxydodecanoyl-[acyl-carrier protein] + CoA <=> Acyl carrier protein + (R)-3-Hydroxydodecanoyl-CoA  (cytosol)

2. 3 Hydroxyacyl ACPCoA Transacylase (3HAACOAT140)
   (R)-3-Hydroxytetradecanoyl-[acyl-carrier protein] + CoA <=> Acyl carrier protein + (R)-3-hydroxytetradecanoyl-coa  (cytosol)

3. 3R  3 Hydroxyacyl CoANADP oxidoreductase (RHACOAR140), EC 1.1.1.36
   3-Oxotetradecanoyl-CoA + H+ + NADPH <=> NADP+ + (R)-3-hydroxytetradecanoyl-coa  (cytosol)

4. R  Hydroxyacyl CoANADP oxidoreductase (RHACOAR120)
   3-Oxododecanoyl-CoA + H+ + NADPH <=> NADP+ + (R)-3-Hydroxydodecanoyl-CoA  (cytosol)